Path2Models BMID000000141712: Valine, leucine and isoleucine biosynthesis
Organism: Enterococcus faecium (strain Aus0004)
9 reactions and 3 genes.
The model assigns no subsystems; reactions are grouped by the KEGG pathway of their KEGG reaction, so a group may be only a fragment of its pathway. Arrows are two-way because the pipeline did not curate directions.

- 3-methyl-2-oxobutanoate + L-alanine zwitterion <-> L-valine zwitterion + pyruvate in the intracellular. L-Valine:pyruvate aminotransferase (EC 2.6.1.66), encoded by EFAU004_01141 or EFAU004_01027.
- H(+) + 2-oxobutanoate + pyruvate <-> (S)-2-hydroxy-2-ethyl-3-oxobutanoate + CO(2) in the intracellular. pyruvate:2-oxobutanoate acetaldehydetransferase (decarboxylating) (EC 2.2.1.6, 4.1.3.18), encoded by EFAU004_01802.
- H(+) + 2 pyruvate <-> CO(2) + 2-acetyllactate in the intracellular. pyruvate:pyruvate acetaldehydetransferase (decarboxylating) (EC 2.2.1.6, 4.1.3.18), encoded by EFAU004_01802.
- 3-methyl-2-oxobutanoate + L-glutamate <-> L-valine zwitterion + 2-oxoglutarate in the intracellular. L-Valine:2-oxoglutarate aminotransferase (EC 2.6.1.42, 2.6.1.6), encoded by EFAU004_01027 or EFAU004_01141.
- 2-oxoglutarate + L-isoleucine zwitterion <-> (S)-3-methyl-2-oxovalerate + L-glutamate in the intracellular. L-Isoleucine:2-oxoglutarate aminotransferase (EC 2.6.1.42, 2.6.1.67), encoded by EFAU004_01027.
- H2O + L-isoleucine zwitterion + NAD(+) <-> H(+) + NADH(2-) + NH4(+) + (S)-3-methyl-2-oxovalerate in the intracellular. L-Isoleucine:NAD+ oxidoreductase(deaminating) (EC 1.4.1.9), encoded by EFAU004_01027.
- H(+) + NADH(2-) + NH4(+) + 4-methyl-2-oxopentanoate <-> L-leucine zwitterion + H2O + NAD(+) in the intracellular. L-leucine:NAD+ oxidoreductase (deaminating) (EC 1.4.1.9), encoded by EFAU004_01027.
- 4-methyl-2-oxopentanoate + L-glutamate <-> L-leucine zwitterion + 2-oxoglutarate in the intracellular. L-Leucine:2-oxoglutarate aminotransferase (EC 2.6.1.42, 2.6.1.6, 2.6.1.67), encoded by EFAU004_01027.
- H(+) + NADH(2-) + NH4(+) + 3-methyl-2-oxobutanoate <-> L-valine zwitterion + H2O + NAD(+) in the intracellular. L-Valine:NAD+ oxidoreductase(deaminating) (EC 1.4.1.23, 1.4.1.9), encoded by EFAU004_01027 or EFAU004_01141.